AGORA2 Acinetobacter baumannii AB 2008 15 45: Inositol phosphate metabolism
Organism: Acinetobacter baumannii AB 2008 15 45
3 reactions and 1 gene.

1. Myo-Inositol 1-Phosphatase, EC 3.1.3.25
   H2O + 1D-myo-inositol 1-phosphate(2-) -> myo-inositol + phosphate  (cytosol)
   Genes: B752_RS0117475
   Rhea 27673; KEGG R01185; MetaNetX MNXR101570

2. Myo-Inositol 3-Phosphatase, EC 3.1.3.25
   H2O + 1D-myo-inositol 3-phosphate(2-) -> myo-inositol + phosphate  (cytosol)
   Genes: B752_RS0117475
   Rhea 30742; KEGG R01187; MetaNetX MNXR101574

3. Myo-Inositol 4-Phosphatase, EC 3.1.3.25
   H2O + 1D-myo-inositol 4-phosphate(2-) -> myo-inositol + phosphate  (cytosol)
   Genes: B752_RS0117475
   Rhea 30738; KEGG R01186; MetaNetX MNXR101579